One subsystem of output_orthofinder_from_IAI1 (PaulineGHG/aucomana), a genome-scale metabolic model of an organism or community that the file does not name: 5 reactions and 12 genes.

1. 2-aceto-2-hydroxy-butyrate synthase
   H+ + pyruvate + 2-oxobutanoate => (S)-2-aceto-2-hydroxybutanoate + CO2  (cytosol)
   Genes: (CP000802_1_0083) or (CP000802_1_3884) or (CP000802_1_3986) or (CP000802_1_3885) or (CP000802_1_0084) or (CP000802_1_3985)

2. ketol-acid reductoisomerase, NAD(P)-binding
   H+ + (S)-2-aceto-2-hydroxybutanoate + NADPH => (R)-2,3-dihydroxy-3-methylpentanoate + NADP+  (cytosol)
   Genes: CP000802_1_3991

3. 2,3-Dihydroxy-3-methylvalerate dehydratase
   (R)-2,3-dihydroxy-3-methylpentanoate => H2O + (3S)-3-methyl-2-oxopentanoate  (cytosol)
   Genes: CP000802_1_3988

4. branched-chain amino-acid aminotransferase
   L-isoleucine + 2-oxoglutarate <=> L-glutamate + (3S)-3-methyl-2-oxopentanoate  (cytosol)
   Genes: CP000802_1_3987

5. catabolic threonine dehydratase, PLP-dependent
   L-threonine => (2Z)-2-aminobut-2-enoate + H2O + H+  (cytosol)
   Genes: (CP000802_1_3299) or (CP000802_1_3304) or (CP000802_1_3989)

Subsystem: L-isoleucine biosynthesis I (from threonine)